Path2Models BMID000000142390: Retinol metabolism
Organism: Escherichia coli str. K-12 substr. MDS42
2 reactions and 2 genes.
The model assigns no subsystems; reactions are grouped by the KEGG pathway of their KEGG reaction, so a group may be only a fragment of its pathway. Arrows are two-way because the pipeline did not curate directions.

1. retinol:NAD+ oxidoreductase (MNXR4592_i), EC 1.1.1.1, 1.1.1.105
   H(+) + NADH(2-) + retinal ⇌ all-trans-retinol + NAD(+)  (intracellular)
   Genes: ECMDS42_0278 or ECMDS42_1190

2. retinol: NADP+ oxidoreductase (MNXR4593_i), EC 1.1.1.-, 1.1.1.105, 1.1.1.300
   H(+) + retinal + NADPH ⇌ all-trans-retinol + NADP(+)  (intracellular)
   Genes: ECMDS42_0278 or ECMDS42_1190